Organism: Bos taurus
Category: Metabolite Pathway / Metabolic
Propagated by homology from SMP0016787

## Summary
A triglyceride (TG, triacylglycerol, TAG, or triacylglyceride) is an ester derived from glycerol and three fatty acids. Triglycerides are the main constituents of body fat in humans and other animals, as well as vegetable fat. They are also present in the blood to enable the bidirectional transference of adipose fat and blood glucose from the liver, and are a major component of human skin oils (Wikipedia). De novo biosynthesis of triglycerides is also known as the phosphatidic acid pathway, and it is mainly associated with the liver and adipose tissue. All membrane-localized enzymes are coloured dark green in the image. First, dihydroxyacetone phosphate (or glycerone phosphate) from glycolysis is used by the cytosolic enzyme glycerol-3-phosphate dehydrogenase [NAD(+)] to synthesize sn-glycerol 3-phosphate. Second, the mitochondrial outer membrane enzyme glycerol-3-phosphate acyltransferase esterifies an acyl-group to the sn-1 position of sn-glycerol 3-phosphate to form 1-acyl-sn-glycerol 3-phosphate (lysophosphatidic acid or LPA). The next three steps are localized to the endoplasmic reticulum membrane. The enzyme 1-acyl-sn-glycerol-3-phosphate acyltransferase converts LPA into phosphatidic acid (1,2-diacyl-sn-glycerol 3-phosphate) by esterifying an acyl-group to the sn-2 position of the glycerol backbone. Next, magnesium-dependent phosphatidate phosphatase catalyzes the conversion of phosphatidic acid into diacylglycerol. Last, the enzyme diacylglycerol O-acyltransferase synthesizes triacylglycerol from diacylglycerol and a fatty acyl-CoA.

## Proteins
Glycerol-3-phosphate dehydrogenase [NAD(+)], cytoplasmic (GPD1, Q5EA88); Dihydroxyacetone phosphate acyltransferase (GNPAT, A4IF87); Lipin 1 (LPIN1, E1BPE8); Diacylglycerol O-acyltransferase 1 (DGAT1, Q8MK44); 1-acyl-sn-glycerol-3-phosphate acyltransferase alpha (AGPAT1, Q95JH2)

## Metabolites
Coenzyme A; DG(14:0/18:3(9Z,12Z,15Z)/0:0); Dihydroxyacetone phosphate; Docosahexaenoyl-CoA; Glycerol 3-phosphate; Hydrogen Ion; LPA(14:0/0:0); NAD; NADH; PA(14:0/18:3(9Z,12Z,15Z)); Phosphate; TG(14:0/18:3(9Z,12Z,15Z)/22:6(4Z,7Z,10Z,13Z,16Z,19Z)); Tetradecanoyl-CoA; Water; alpha-Linolenoyl-CoA

## Reactions and transport
1. NADH + Dihydroxyacetone phosphate + Hydrogen Ion => NAD + Glycerol 3-phosphate; catalysed by Glycerol-3-phosphate dehydrogenase [NAD(+)], cytoplasmic (GPD1)
2. Tetradecanoyl-CoA + Glycerol 3-phosphate => Coenzyme A + LPA(14:0/0:0); catalysed by Dihydroxyacetone phosphate acyltransferase (GNPAT)
3. Transport: LPA(14:0/0:0) [Mitochondrial Outer Membrane] => LPA(14:0/0:0) [Endoplasmic Reticulum Membrane]
4. alpha-Linolenoyl-CoA + LPA(14:0/0:0) => Coenzyme A + PA(14:0/18:3(9Z,12Z,15Z)); catalysed by 1-acyl-sn-glycerol-3-phosphate acyltransferase alpha (AGPAT1)
5. Water + PA(14:0/18:3(9Z,12Z,15Z)) => DG(14:0/18:3(9Z,12Z,15Z)/0:0) + Phosphate; catalysed by Lipin 1 (LPIN1)
6. DG(14:0/18:3(9Z,12Z,15Z)/0:0) + Docosahexaenoyl-CoA => Coenzyme A + TG(14:0/18:3(9Z,12Z,15Z)/22:6(4Z,7Z,10Z,13Z,16Z,19Z)); catalysed by Diacylglycerol O-acyltransferase 1 (DGAT1)

## Linked pathways
Glycolysis via Dihydroxyacetone phosphate

## References
PMID 8944226, PMID 16305752, PMID 11860120, PMID 19393038, PMID 11827942, PMID 12077321

Pathway: De Novo Triacylglycerol Biosynthesis TG(14:0/18:3(9Z,12Z,15Z)/22:6(4Z,7Z,10Z,13Z,16Z,19Z)) (SMP0072913, PW073929)